AGORA2 Enterococcus faecium UAA1280: Pentose and glucuronate interconversions
Organism: Enterococcus faecium UAA1280
12 reactions and 18 genes.

1. L-arabinitol:NADP oxidoreductase, EC 1.1.1.21
   L-arabinitol + NADP+ <-> L-arabinose + H+ + NADPH  (cytosol)
   Genes: UA3_RS09015

2. L-arabinose isomerase, EC 5.3.1.4
   L-arabinose <-> L-Ribulose  (cytosol)
   Genes: UA3_RS13070

3. glucuronate isomerase (D-glucuronate), EC 5.3.1.12
   D-glucuronate <-> D-Fructuronate  (cytosol)
   Genes: UA3_RS03845 or UA3_RS11790

4. Mannonate oxidoreductase, EC 1.1.1.57
   D-Mannonate + NAD+ <-> D-Fructuronate + H+ + NADH  (cytosol)
   Genes: UA3_RS07190 or UA3_RS13710

5. glucuronate isomerase (D-galacturonate), EC 5.3.1.12
   D-Galacturonate <-> D-Tagaturonate  (cytosol)
   Genes: UA3_RS11790 or UA3_RS03845

6. tagaturonate reductase, EC 1.1.1.58
   D-Altronate + NAD+ <-> H+ + NADH + D-Tagaturonate  (cytosol)
   Genes: UA3_RS11780

7. D-mannonate hydrolyase, EC 4.2.1.8
   D-Mannonate -> 2-Dehydro-3-deoxy-D-gluconate + H2O  (cytosol)
   Genes: UA3_RS06925 or UA3_RS12120 or UA3_RS07195

8. 2-dehydro-3-deoxygluconokinase, EC 2.7.1.178, 2.7.1.45
   2-Dehydro-3-deoxy-D-gluconate + ATP -> 2-Dehydro-3-deoxy-D-gluconate 6-phosphate + ADP + H+  (cytosol)
   Genes: UA3_RS01260

9. L-ribulose-5-phosphate 3-epimerase, EC 5.1.3.22, 5.-.-.-
   L-Ribulose 5-phosphate <-> L-Xylulose 5-phosphate  (cytosol)
   Genes: 1158553.3.2007_38.peg or 1158553.3.2398_38.peg

10. L-ribulose-phosphate 4-epimerase, EC 5.1.3.4
   L-Ribulose 5-phosphate <-> D-xylulose 5-phosphate(2-)  (cytosol)
   Genes: UA3_RS09270 or UA3_RS13065 or UA3_RS09495

11. Rhamnulokinase, EC 2.7.1.5
   ATP + L-xylulose <-> ADP + H+ + L-Xylulose 1-phosphate  (cytosol)
   Genes: UA3_RS01225

12. xylose isomerase, EC 5.3.1.5
   aldehydo-D-xylose <-> D-xylulose  (cytosol)
   Genes: UA3_RS14535